L-aspartate degradation I in an organism or community that the file does not name
Subsystem of output (mishakula-group/BioEMMA_article), a genome-scale metabolic model of an organism or community that the file does not name. It holds 7 reactions and 3 genes.

1. L-Aspartate:2-oxoglutarate aminotransferase, EC 2.6.1.1, 2.6.1.57, 2.6.1.27
   2-Oxoglutarate + L-Aspartate ⇌ L-Glutamate + Oxaloacetate  (cytosol)
   Genes: BJKHBEAE_00475 or BJKHBEAE_01739 or BJKHBEAE_03046

2. L-Phenylalanine:2-oxoglutarate aminotransferase, EC 2.6.1.1, 2.6.1.57, 2.6.1.27
   2-Oxoglutarate + L-Phenylalanine ⇌ L-Glutamate + Phenylpyruvate  (cytosol)
   Genes: BJKHBEAE_00475 or BJKHBEAE_01739 or BJKHBEAE_03046

3. L-Tyrosine:2-oxoglutarate aminotransferase, EC 2.6.1.1, 2.6.1.57, 2.6.1.27
   2-Oxoglutarate + L-Tyrosine ⇌ L-Glutamate + p-hydroxyphenylpyruvate  (cytosol)
   Genes: BJKHBEAE_00475 or BJKHBEAE_01739 or BJKHBEAE_03046

4. L-Cysteine:2-oxoglutarate aminotransferase, EC 2.6.1.1, 2.6.1.57, 2.6.1.27
   2-Oxoglutarate + L-Cysteine ⇌ L-Glutamate + Mercaptopyruvate  (cytosol)
   Genes: BJKHBEAE_00475 or BJKHBEAE_01739 or BJKHBEAE_03046

5. L-Cysteate:2-oxoglutarate aminotransferase, EC 2.6.1.1, 2.6.1.57, 2.6.1.27
   2-Oxoglutarate + L-Cysteate ⇌ L-Glutamate + 3-Sulfopyruvate  (cytosol)
   Genes: BJKHBEAE_00475 or BJKHBEAE_01739 or BJKHBEAE_03046

6. 3-Sulfino-L-alanine:2-oxoglutarate aminotransferase, EC 2.6.1.1, 2.6.1.57, 2.6.1.27
   2-Oxoglutarate + 3-Sulfinoalanine ⇌ L-Glutamate + 3-Sulfinopyruvate  (cytosol)
   Genes: BJKHBEAE_00475 or BJKHBEAE_01739 or BJKHBEAE_03046

7. L-erythro-4-Hydroxyglutamate:2-oxoglutarate aminotransferase, EC 2.6.1.1, 2.6.1.57, 2.6.1.27
   2-Oxoglutarate + (2S,4R)-2-amino-4-hydroxypentanedioate ⇌ L-Glutamate + (2R)-2-hydroxy-4-oxopentanedioate  (cytosol)
   Genes: BJKHBEAE_00475 or BJKHBEAE_01739 or BJKHBEAE_03046

Genes: BJKHBEAE_00475, BJKHBEAE_01739, BJKHBEAE_03046